Two-component system - Leptolyngbya sp. IPPAS B-1204
KEGG pathway lepi02020
Organism: Leptolyngbya sp. IPPAS B-1204 (Prokaryotes > Bacteria > Cyanobacteriota > Leptolyngbya)
Genes are placed on KEGG's reference pathway by orthology. The organism may not use every step.
Only part of this genome's gene assignments is listed here.
Class: Environmental Information Processing > Signal transduction

Two-component signal transduction systems enable bacteria to sense, respond, and adapt to changes in their environment or in their intracellular state. Each two-component system consists of a sensor protein-histidine kinase (HK) and a response regulator (RR). In the prototypical two-component pathway, the sensor HK phosphorylates its own conserved His residue in response to a signal(s) in the environment. Subsequently, the phosphoryl group of HK is transferred onto a specific Asp residue on the RR. The activated RR can then effect changes in cellular physiology, often by regulating gene expression. Two-component pathways thus often enable cells to sense and respond to stimuli by inducing changes in transcription.

[Interactions and regulation (reference wiring, genes placed by orthology)]
* nblS activates nblR by phosphorylation.

[Genes]
* EDM05_001155: glutaminase [K01425; EC 3.5.1.2]
* glsA (EDM05_59360): glutaminase A [K01425; EC 3.5.1.2]
* glsA (EDM05_66575): glutaminase A [K01425; EC 3.5.1.2]
* kdpA (EDM05_001455): potassium-transporting ATPase potassium-binding subunit [K01546]
* kdpB (EDM05_001450): potassium-transporting ATPase ATP-binding subunit [K01547; EC 7.2.2.6]
* kdpC (EDM05_001445): potassium-transporting ATPase KdpC subunit [K01548]
* wecB (EDM05_63825): UDP-N-acetylglucosamine 2-epimerase (non-hydrolysing) [K01791; EC 5.1.3.14]
* pstS (EDM05_041595): phosphate transport system substrate-binding protein [K02040]
* dnaA (EDM05_65375): chromosomal replication initiator protein [K02313]
* nblS (EDM05_61730): two-component system, OmpR family, sensor histidine kinase NblS [K07769; EC 2.7.13.3]
* nblR (EDM05_58060): two-component system, OmpR family, response regulator NblR [K11332]
* EDM05_048235: response regulator transcription factor [K11523]
* EDM05_61680: TRAP transporter large permease [K11690]
